Drug metabolism - cytochrome P450 in Streptococcus pyogenes NZ131
Subsystem of 471876.6 (emmamglass/PATHGENN), a genome-scale metabolic model of Streptococcus pyogenes NZ131. It holds 4 reactions and 4 genes.
The model file names no subsystems; reactions are grouped by the subsystem or pathway that their identifiers have in BiGG, VMH, KEGG or MetaCyc, so a group may be only a fragment of its pathway.
The model names genes by KEGG entries, such as std:SPPN_10495. These are probably homologs, not this organism's own genes.

reaction | equation | compartment | EC | gene rule | PMID
2-phenyl-1,3-propanediol monocarbamate:NAD+ oxidoreductase | 2-Phenyl-1,3-propanediol monocarbamate + NAD ⇌ 3-Carbamoyl-2-phenylpropionaldehyde + NADH + H+ | cytosol | 1.1.1.1 | std:SPPN_10495 or spb:M28_Spy0040 | -
4-hydroxy-5-phenyltetrahydro-1,3-oxazin-2-one:NAD+ oxidoreductase | 4-Hydroxy-5-phenyltetrahydro-1,3-oxazin-2-one + NAD → 5-Phenyl-1,3-oxazinane-2,4-dione + NADH + H+ | cytosol | 1.1.1.1 | std:SPPN_10495 or spb:M28_Spy0040 | -
alcophosphamide:NAD+ oxidoreductase | Aldophosphamide + NADH + H+ ⇌ Alcophosphamide + NAD | cytosol | 1.1.1.1 | std:SPPN_10495 or spb:M28_Spy0040 | -
4-Glutathionyl Cyclophosphamide Hydrolase | GSH + Aldophosphamide ⇌ 4-Glutathionyl cyclophosphamide + H2O | cytosol | 2.5.1.18 | sar:SAR0971 or soz:Spy49_0727 | -

Genes: std:SPPN_10495, spb:M28_Spy0040, sar:SAR0971, soz:Spy49_0727